A KEGG organism pathway
Organism: Phenylobacterium montanum (Prokaryotes > Bacteria > Alphaproteobacteria > Phenylobacterium)
The steps and any description are KEGG's general ones. This genome's genes are matched to them by orthology.

Reaction sequence 1:
(1) Pyruvate => (S)-2-Acetolactate. (S)-2-Acetolactate + CO2 <=> 2 Pyruvate (R00226, EC 2.2.1.6). Catalysed by acetolactate synthase I/II/III large subunit: KCG34_06665, KCG34_09180, KCG34_10730, KCG34_13720, KCG34_22960; acetolactate synthase I/III small subunit: ilvN (KCG34_09185).
(2) (S)-2-Acetolactate <=> 3-Hydroxy-3-methyl-2-oxobutanoic acid (R05071, EC 1.1.1.86). Catalysed by ketol-acid reductoisomerase: ilvC (KCG34_09105).
(3) 3-Hydroxy-3-methyl-2-oxobutanoic acid => (R)-2,3-Dihydroxy-3-methylbutanoate. (R)-2,3-Dihydroxy-3-methylbutanoate + NADP+ <=> 3-Hydroxy-3-methyl-2-oxobutanoic acid + NADPH + H+ (R04440, EC 1.1.1.86). Catalysed by ketol-acid reductoisomerase: ilvC.
* Alternative to steps 2-3: (S)-2-Acetolactate => (R)-2,3-Dihydroxy-3-methylbutanoate. (R)-2,3-Dihydroxy-3-methylbutanoate + NADP+ <=> (S)-2-Acetolactate + NADPH + H+ (R04439, EC 1.1.1.86). Catalysed by ketol-acid reductoisomerase: ilvC.
(4) (R)-2,3-Dihydroxy-3-methylbutanoate => 3-Methyl-2-oxobutanoic acid. (R)-2,3-Dihydroxy-3-methylbutanoate <=> 3-Methyl-2-oxobutanoic acid + H2O (R04441, EC 4.2.1.9). Catalysed by dihydroxy-acid dehydratase: ilvD (KCG34_21215).
(5) 3-Methyl-2-oxobutanoic acid <=> L-Valine. L-Valine + 2-Oxoglutarate <=> 3-Methyl-2-oxobutanoic acid + L-Glutamate (R01214, EC 2.6.1.42). Catalysed by branched-chain amino acid aminotransferase: KCG34_00200, KCG34_24950.
(6) New starting compound: 2-Oxobutanoate => (S)-2-Aceto-2-hydroxybutanoate. Pyruvate + 2-Oxobutanoate <=> (S)-2-Aceto-2-hydroxybutanoate + CO2 (R08648, EC 2.2.1.6). Catalysed by acetolactate synthase I/II/III large subunit: KCG34_06665, KCG34_09180, KCG34_10730, KCG34_13720, KCG34_22960; acetolactate synthase I/III small subunit: ilvN.
(7) (S)-2-Aceto-2-hydroxybutanoate <=> (R)-3-Hydroxy-3-methyl-2-oxopentanoate (R05069, EC 1.1.1.86). Catalysed by ketol-acid reductoisomerase: ilvC.
(8) (R)-3-Hydroxy-3-methyl-2-oxopentanoate => (R)-2,3-Dihydroxy-3-methylpentanoate. (R)-2,3-Dihydroxy-3-methylpentanoate + NADP+ <=> (R)-3-Hydroxy-3-methyl-2-oxopentanoate + NADPH + H+ (R05068, EC 1.1.1.86). Catalysed by ketol-acid reductoisomerase: ilvC.
(9) (R)-2,3-Dihydroxy-3-methylpentanoate => (S)-3-Methyl-2-oxopentanoic acid. (R)-2,3-Dihydroxy-3-methylpentanoate <=> (S)-3-Methyl-2-oxopentanoic acid + H2O (R05070, EC 4.2.1.9). Catalysed by dihydroxy-acid dehydratase: ilvD.
(10) (S)-3-Methyl-2-oxopentanoic acid <=> L-Isoleucine. L-Isoleucine + 2-Oxoglutarate <=> (S)-3-Methyl-2-oxopentanoic acid + L-Glutamate (R02199, EC 2.6.1.42). Catalysed by branched-chain amino acid aminotransferase: KCG34_00200, KCG34_24950.

Reaction sequence 2:
(1) L-Aspartate => 4-Phospho-L-aspartate. ATP + L-Aspartate <=> ADP + 4-Phospho-L-aspartate (R00480, EC 2.7.2.4). Catalysed by aspartate kinase: KCG34_20560.
(2) 4-Phospho-L-aspartate => L-Aspartate 4-semialdehyde. L-Aspartate 4-semialdehyde + Orthophosphate + NADP+ <=> 4-Phospho-L-aspartate + NADPH + H+ (R02291, EC 1.2.1.11). Catalysed by aspartate-semialdehyde dehydrogenase: KCG34_15890.
(3) L-Aspartate 4-semialdehyde => (2S,4S)-4-Hydroxy-2,3,4,5-tetrahydrodipicolinate. L-Aspartate 4-semialdehyde + Pyruvate <=> (2S,4S)-4-Hydroxy-2,3,4,5-tetrahydrodipicolinate + H2O (R10147, EC 4.3.3.7). Catalysed by 4-hydroxy-tetrahydrodipicolinate synthase: KCG34_03880, KCG34_16825.
(4) (2S,4S)-4-Hydroxy-2,3,4,5-tetrahydrodipicolinate => 2,3,4,5-Tetrahydrodipicolinate. 2,3,4,5-Tetrahydrodipicolinate + NAD+ + H2O <=> (2S,4S)-4-Hydroxy-2,3,4,5-tetrahydrodipicolinate + NADH + H+ (R04198, EC 1.17.1.8). Catalysed by 4-hydroxy-tetrahydrodipicolinate reductase: KCG34_14375. Alternatively: 2,3,4,5-Tetrahydrodipicolinate + NADP+ + H2O <=> (2S,4S)-4-Hydroxy-2,3,4,5-tetrahydrodipicolinate + NADPH + H+ (R04199, EC 1.17.1.8). Catalysed by 4-hydroxy-tetrahydrodipicolinate reductase: KCG34_14375.
(5) 2,3,4,5-Tetrahydrodipicolinate => N-Succinyl-2-L-amino-6-oxoheptanedioate. Succinyl-CoA + 2,3,4,5-Tetrahydrodipicolinate + H2O <=> CoA + N-Succinyl-2-L-amino-6-oxoheptanedioate (R04365, EC 2.3.1.117). Catalysed by 2,3,4,5-tetrahydropyridine-2,6-dicarboxylate N-succinyltransferase: dapD (KCG34_21910).
(6) N-Succinyl-2-L-amino-6-oxoheptanedioate => N-Succinyl-LL-2,6-diaminoheptanedioate. N-Succinyl-LL-2,6-diaminoheptanedioate + 2-Oxoglutarate <=> N-Succinyl-2-L-amino-6-oxoheptanedioate + L-Glutamate (R04475, EC 2.6.1.17). Catalysed by acetylornithine/N-succinyldiaminopimelate aminotransferase: KCG34_18985; N-succinyldiaminopimelate aminotransferase: KCG34_14655.
(7) N-Succinyl-LL-2,6-diaminoheptanedioate => LL-2,6-Diaminoheptanedioate. N-Succinyl-LL-2,6-diaminoheptanedioate + H2O <=> Succinate + LL-2,6-Diaminoheptanedioate (R02734, EC 3.5.1.18). Catalysed by succinyl-diaminopimelate desuccinylase: KCG34_13930, dapE (KCG34_16160).
(8) LL-2,6-Diaminoheptanedioate <=> meso-2,6-Diaminoheptanedioate (R02735, EC 5.1.1.7). Catalysed by diaminopimelate epimerase: KCG34_16545.
(9) meso-2,6-Diaminoheptanedioate => L-Lysine. meso-2,6-Diaminoheptanedioate <=> L-Lysine + CO2 (R00451, EC 4.1.1.20). Catalysed by diaminopimelate decarboxylase: lysA (KCG34_17870).

Reaction sequence 3:
(1) Phosphoenolpyruvate + D-Erythrose 4-phosphate => 2-Dehydro-3-deoxy-D-arabino-heptonate 7-phosphate. Phosphoenolpyruvate + D-Erythrose 4-phosphate + H2O <=> 2-Dehydro-3-deoxy-D-arabino-heptonate 7-phosphate + Orthophosphate (R01826, EC 2.5.1.54). Catalysed by 3-deoxy-7-phosphoheptulonate synthase: KCG34_00290.
(2) 2-Dehydro-3-deoxy-D-arabino-heptonate 7-phosphate => 3-Dehydroquinate. 2-Dehydro-3-deoxy-D-arabino-heptonate 7-phosphate <=> 3-Dehydroquinate + Orthophosphate (R03083, EC 4.2.3.4). Catalysed by 3-dehydroquinate synthase: aroB (KCG34_19270).
(3) 3-Dehydroquinate => 3-Dehydroshikimate. 3-Dehydroquinate <=> 3-Dehydroshikimate + H2O (R03084, EC 4.2.1.10). Catalysed by 3-dehydroquinate dehydratase II: KCG34_24410.
(4) 3-Dehydroshikimate => Shikimate. Shikimate + NADP+ <=> 3-Dehydroshikimate + NADPH + H+ (R02413, EC 1.1.1.25). Catalysed by shikimate dehydrogenase: aroE (KCG34_16420).
(5) Shikimate => Shikimate 3-phosphate. ATP + Shikimate <=> ADP + Shikimate 3-phosphate (R02412, EC 2.7.1.71). Catalysed by shikimate kinase: KCG34_19275.
(6) Shikimate 3-phosphate => 5-O-(1-Carboxyvinyl)-3-phosphoshikimate. Phosphoenolpyruvate + Shikimate 3-phosphate <=> Orthophosphate + 5-O-(1-Carboxyvinyl)-3-phosphoshikimate (R03460, EC 2.5.1.19). Catalysed by 3-phosphoshikimate 1-carboxyvinyltransferase: aroA (KCG34_18730).
(7) 5-O-(1-Carboxyvinyl)-3-phosphoshikimate => Chorismate. 5-O-(1-Carboxyvinyl)-3-phosphoshikimate <=> Chorismate + Orthophosphate (R01714, EC 4.2.3.5). Catalysed by chorismate synthase: aroC (KCG34_18920).

Reaction sequence 4:
(1) Chorismate => Anthranilate. Chorismate + Ammonia <=> Anthranilate + Pyruvate + H2O (R00985, EC 4.1.3.27). Catalysed by anthranilate synthase component I: trpE (KCG34_01200); anthranilate synthase component II: KCG34_01190. Alternatively: Chorismate + L-Glutamine <=> Anthranilate + Pyruvate + L-Glutamate (R00986, EC 4.1.3.27). Catalysed by anthranilate synthase component I: trpE; anthranilate synthase component II: KCG34_01190.
(2) Anthranilate => N-(5-Phospho-D-ribosyl)anthranilate. N-(5-Phospho-D-ribosyl)anthranilate + Diphosphate <=> Anthranilate + 5-Phospho-alpha-D-ribose 1-diphosphate (R01073, EC 2.4.2.18). Catalysed by anthranilate phosphoribosyltransferase: trpD (KCG34_01185).
(3) N-(5-Phospho-D-ribosyl)anthranilate <=> 1-(2-Carboxyphenylamino)-1-deoxy-D-ribulose 5-phosphate (R03509, EC 5.3.1.24). Catalysed by phosphoribosylanthranilate isomerase: KCG34_13620, KCG34_18705.
(4) 1-(2-Carboxyphenylamino)-1-deoxy-D-ribulose 5-phosphate => Indoleglycerol phosphate. 1-(2-Carboxyphenylamino)-1-deoxy-D-ribulose 5-phosphate <=> Indoleglycerol phosphate + CO2 + H2O (R03508, EC 4.1.1.48). Catalysed by indole-3-glycerol phosphate synthase: trpC (KCG34_01180).
(5) Indoleglycerol phosphate => L-Tryptophan. L-Serine + Indoleglycerol phosphate <=> L-Tryptophan + D-Glyceraldehyde 3-phosphate + H2O (R02722, EC 4.2.1.20). Catalysed by tryptophan synthase alpha chain: trpA (KCG34_18695); tryptophan synthase beta chain: trpB (KCG34_18700).

Reaction sequence 5:
(1) L-Glutamate => N-Acetyl-L-glutamate. Acetyl-CoA + L-Glutamate <=> CoA + N-Acetyl-L-glutamate (R00259, EC 2.3.1.1). Catalysed by glutamate N-acetyltransferase / amino-acid N-acetyltransferase: argJ (KCG34_21775); N-acetylglutamate synthase: KCG34_17895.
(2) N-Acetyl-L-glutamate => N-Acetyl-L-glutamate 5-phosphate. ATP + N-Acetyl-L-glutamate <=> ADP + N-Acetyl-L-glutamate 5-phosphate (R02649, EC 2.7.2.8). Catalysed by acetylglutamate kinase: argB (KCG34_21900).
(3) N-Acetyl-L-glutamate 5-phosphate => N-Acetyl-L-glutamate 5-semialdehyde. N-Acetyl-L-glutamate 5-semialdehyde + Orthophosphate + NADP+ <=> N-Acetyl-L-glutamate 5-phosphate + NADPH + H+ (R03443, EC 1.2.1.38). Catalysed by N-acetyl-gamma-glutamyl-phosphate reductase: argC (KCG34_03490).
(4) N-Acetyl-L-glutamate 5-semialdehyde => N-Acetylornithine. N-Acetylornithine + 2-Oxoglutarate <=> N-Acetyl-L-glutamate 5-semialdehyde + L-Glutamate (R02283, EC 2.6.1.11). Catalysed by acetylornithine/N-succinyldiaminopimelate aminotransferase: KCG34_18985.
(5) N-Acetylornithine => L-Ornithine. N-Acetylornithine + H2O <=> Acetate + L-Ornithine (R00669, EC 3.5.1.16). Catalysed by acetylornithine deacetylase: argE (KCG34_18680). Alternatively: N-Acetylornithine + L-Glutamate <=> L-Ornithine + N-Acetyl-L-glutamate (R02282, EC 2.3.1.35). Catalysed by glutamate N-acetyltransferase / amino-acid N-acetyltransferase: argJ.

Reaction sequence 6:
(1) Glycerone phosphate <=> D-Glyceraldehyde 3-phosphate. D-Glyceraldehyde 3-phosphate <=> Glycerone phosphate (R01015, EC 5.3.1.1). Catalysed by triosephosphate isomerase (TIM): KCG34_01210.
(2) D-Glyceraldehyde 3-phosphate <=> 3-Phospho-D-glyceroyl phosphate. D-Glyceraldehyde 3-phosphate + Orthophosphate + NAD+ <=> 3-Phospho-D-glyceroyl phosphate + NADH + H+ (R01061, EC 1.2.1.12). Catalysed by glyceraldehyde 3-phosphate dehydrogenase (phosphorylating): gap (KCG34_16080).
(3) 3-Phospho-D-glyceroyl phosphate <=> 3-Phospho-D-glycerate. ATP + 3-Phospho-D-glycerate <=> ADP + 3-Phospho-D-glyceroyl phosphate (R01512, EC 2.7.2.3). Catalysed by phosphoglycerate kinase: KCG34_16085.
(4) 3-Phospho-D-glycerate <=> 2-Phospho-D-glycerate. 2-Phospho-D-glycerate <=> 3-Phospho-D-glycerate (R01518, EC 5.4.2.11). Catalysed by 2,3-bisphosphoglycerate-dependent phosphoglycerate mutase: gpmA (KCG34_20980).
(5) 2-Phospho-D-glycerate <=> Phosphoenolpyruvate. 2-Phospho-D-glycerate <=> Phosphoenolpyruvate + H2O (R00658, EC 4.2.1.11). Catalysed by enolase 1/2/3: eno (KCG34_01250), eno (KCG34_21820).
(6) Phosphoenolpyruvate => Pyruvate. ATP + Pyruvate <=> ADP + Phosphoenolpyruvate (R00200, EC 2.7.1.40). Catalysed by pyruvate kinase: pyk (KCG34_15970).

Reaction sequence 7:
(1) L-Aspartate => 4-Phospho-L-aspartate. Reaction R00480 (KCG34_20560), as in step 1 of reaction sequence 2.
(2) 4-Phospho-L-aspartate => L-Aspartate 4-semialdehyde. Reaction R02291 (KCG34_15890), as in step 2 of reaction sequence 2.
(3) L-Aspartate 4-semialdehyde => L-Homoserine. L-Homoserine + NAD+ <=> L-Aspartate 4-semialdehyde + NADH + H+ (R01773, EC 1.1.1.3). Catalysed by homoserine dehydrogenase: KCG34_03460. Alternatively: L-Homoserine + NADP+ <=> L-Aspartate 4-semialdehyde + NADPH + H+ (R01775, EC 1.1.1.3). Catalysed by homoserine dehydrogenase: KCG34_03460.
(4) L-Homoserine => O-Phospho-L-homoserine. ATP + L-Homoserine <=> ADP + O-Phospho-L-homoserine (R01771, EC 2.7.1.39). Catalysed by homoserine kinase type II: thrB (KCG34_22190).
(5) O-Phospho-L-homoserine => L-Threonine. O-Phospho-L-homoserine + H2O <=> L-Threonine + Orthophosphate (R01466, EC 4.2.3.1). Catalysed by threonine synthase: KCG34_19945.

Reaction sequence 8:
(1) D-Fructose 6-phosphate + D-Glyceraldehyde 3-phosphate <=> D-Erythrose 4-phosphate + D-Xylulose 5-phosphate (R01067, EC 2.2.1.1). Catalysed by transketolase: tkt (KCG34_02095), tkt (KCG34_16045).
(2) D-Erythrose 4-phosphate + D-Fructose 6-phosphate <=> Sedoheptulose 7-phosphate + D-Glyceraldehyde 3-phosphate. Sedoheptulose 7-phosphate + D-Glyceraldehyde 3-phosphate <=> D-Erythrose 4-phosphate + D-Fructose 6-phosphate (R08575, EC 2.2.1.2). Catalysed by transaldolase / glucose-6-phosphate isomerase: KCG34_21810.
(3) Sedoheptulose 7-phosphate + D-Glyceraldehyde 3-phosphate <=> D-Ribose 5-phosphate + D-Xylulose 5-phosphate (R01641, EC 2.2.1.1). Catalysed by transketolase: tkt.
(4) D-Xylulose 5-phosphate <=> D-Ribulose 5-phosphate. D-Ribulose 5-phosphate <=> D-Xylulose 5-phosphate (R01529, EC 5.1.3.1). Catalysed by ribulose-phosphate 3-epimerase: KCG34_15660.
(5) D-Ribulose 5-phosphate <=> D-Ribose 5-phosphate. D-Ribose 5-phosphate <=> D-Ribulose 5-phosphate (R01056, EC 5.3.1.6). Catalysed by ribose 5-phosphate isomerase A: rpiA (KCG34_00275).

Reaction sequence 9:
(1) 3-Phospho-D-glycerate <=> 3-Phosphonooxypyruvate. 3-Phospho-D-glycerate + NAD+ <=> 3-Phosphonooxypyruvate + NADH + H+ (R01513, EC 1.1.1.95). Catalysed by D-3-phosphoglycerate dehydrogenase / 2-oxoglutarate reductase: KCG34_14080, KCG34_20965.
(2) 3-Phosphonooxypyruvate <=> O-Phospho-L-serine. O-Phospho-L-serine + 2-Oxoglutarate <=> 3-Phosphonooxypyruvate + L-Glutamate (R04173, EC 2.6.1.52). Catalysed by phosphoserine aminotransferase: KCG34_14075.
(3) O-Phospho-L-serine => L-Serine. O-Phospho-L-serine + H2O <=> L-Serine + Orthophosphate (R00582, EC 3.1.3.3). Catalysed by phosphoserine phosphatase: serB (KCG34_09155).

Reaction sequence 10:
(1) Oxaloacetate + Acetyl-CoA => Citrate. Citrate + CoA <=> Acetyl-CoA + H2O + Oxaloacetate (R00351, EC 2.3.3.1). Catalysed by citrate synthase: gltA (KCG34_01155), KCG34_14085, KCG34_14090.
(2) Citrate => Isocitrate. Citrate <=> cis-Aconitate + H2O (R01325, EC 4.2.1.3). Catalysed by aconitate hydratase: acnA (KCG34_18425). Then: Isocitrate <=> cis-Aconitate + H2O (R01900, EC 4.2.1.3). Catalysed by aconitate hydratase: acnA. Alternatively: Citrate <=> Isocitrate (R01324, EC 4.2.1.3). Catalysed by aconitate hydratase: acnA.
(3) Isocitrate => 2-Oxoglutarate. Isocitrate + NADP+ <=> Oxalosuccinate + NADPH + H+ (R01899, EC 1.1.1.42). Catalysed by isocitrate dehydrogenase: KCG34_22515. Then: Oxalosuccinate <=> 2-Oxoglutarate + CO2 (R00268, EC 1.1.1.42). Catalysed by isocitrate dehydrogenase: KCG34_22515. Alternatively: Isocitrate + NADP+ <=> 2-Oxoglutarate + CO2 + NADPH + H+ (R00267, EC 1.1.1.42). Catalysed by isocitrate dehydrogenase: KCG34_22515.

Reaction sequence 11:
(1) L-Glutamate => L-Glutamyl 5-phosphate. ATP + L-Glutamate <=> ADP + L-Glutamyl 5-phosphate (R00239, EC 2.7.2.11). Catalysed by glutamate 5-kinase: KCG34_15840.
(2) L-Glutamyl 5-phosphate => L-Glutamate 5-semialdehyde. L-Glutamate 5-semialdehyde + Orthophosphate + NADP+ <=> L-Glutamyl 5-phosphate + NADPH + H+ (R03313, EC 1.2.1.41). Catalysed by glutamate-5-semialdehyde dehydrogenase: KCG34_15835.
(3) L-Glutamate 5-semialdehyde => (S)-1-Pyrroline-5-carboxylate. L-Glutamate 5-semialdehyde <=> (S)-1-Pyrroline-5-carboxylate + H2O (R03314). Non-enzymatic.
(4) (S)-1-Pyrroline-5-carboxylate => L-Proline. L-Proline + NADP+ <=> (S)-1-Pyrroline-5-carboxylate + NADPH + H+ (R01251, EC 1.5.1.2). Catalysed by pyrroline-5-carboxylate reductase: KCG34_19750.

Reaction sequence 12:
(1) Carbamoyl phosphate + L-Ornithine => L-Citrulline. Carbamoyl phosphate + L-Ornithine <=> Orthophosphate + L-Citrulline (R01398, EC 2.1.3.3). Catalysed by ornithine carbamoyltransferase: argF (KCG34_18980).
(2) L-Citrulline + L-Aspartate => N-(L-Arginino)succinate. ATP + L-Citrulline + L-Aspartate <=> AMP + Diphosphate + N-(L-Arginino)succinate (R01954, EC 6.3.4.5). Catalysed by argininosuccinate synthase: KCG34_18510.
(3) N-(L-Arginino)succinate => L-Arginine + Fumarate. N-(L-Arginino)succinate <=> Fumarate + L-Arginine (R01086, EC 4.3.2.1). Catalysed by argininosuccinate lyase: argH (KCG34_17880).

Reaction sequence 13:
(1) L-Serine => O-Acetyl-L-serine. L-Serine + Acetyl-CoA <=> O-Acetyl-L-serine + CoA (R00586, EC 2.3.1.30). Catalysed by serine O-acetyltransferase: cysE (KCG34_09645).
(2) O-Acetyl-L-serine + Hydrogen sulfide => L-Cysteine. O-Acetyl-L-serine + Hydrogen sulfide <=> L-Cysteine + Acetate (R00897, EC 2.5.1.47). Catalysed by cysteine synthase: KCG34_03390, cysK (KCG34_21625).

Reaction sequence 14:
(1) L-Serine + L-Homocysteine => L-Cystathionine. L-Serine + L-Homocysteine <=> L-Cystathionine + H2O (R01290, EC 4.2.1.22). Catalysed by cystathionine beta-synthase: KCG34_24915.
(2) L-Cystathionine => L-Cysteine. L-Cystathionine + H2O <=> L-Cysteine + Ammonia + 2-Oxobutanoate (R01001, EC 4.4.1.1). Catalysed by cystathionine gamma-lyase: KCG34_24920.

Reaction sequence 15 (genes listed for only part of it):
(1) L-Aspartate => 4-Phospho-L-aspartate. Reaction R00480 (KCG34_20560), as in step 1 of reaction sequence 2.
(2) 4-Phospho-L-aspartate => L-Aspartate 4-semialdehyde. Reaction R02291 (KCG34_15890), as in step 2 of reaction sequence 2.
(3) L-Aspartate 4-semialdehyde => L-Homoserine. Reaction R01773 (KCG34_03460), as in step 3 of reaction sequence 7. Alternatively: Reaction R01775 (KCG34_03460), as in step 3 of reaction sequence 7.
(4) L-Homoserine => O-Succinyl-L-homoserine. Succinyl-CoA + L-Homoserine <=> CoA + O-Succinyl-L-homoserine (R01777, EC 2.3.1.46). Catalysed by homoserine O-acetyltransferase/O-succinyltransferase: KCG34_13245, KCG34_15545; homoserine O-succinyltransferase/O-acetyltransferase: KCG34_22955, KCG34_24830.
(5) O-Succinyl-L-homoserine => L-Cystathionine. Reaction R03260. No gene is listed for this step.
(6) From the product of step 3: L-Homoserine => O-Phospho-L-homoserine. Reaction R01771 (thrB), as in step 4 of reaction sequence 7.
(7) O-Phospho-L-homoserine => L-Cystathionine. Reaction R13363. No gene is listed for this step.
(8) L-Cystathionine => L-Homocysteine. L-Cystathionine + H2O <=> L-Homocysteine + Ammonia + Pyruvate (R01286, EC 4.4.1.13). Catalysed by cysteine-S-conjugate beta-lyase: metC (KCG34_03400), KCG34_20575.
(9) L-Homocysteine => L-Methionine. 5-Methyltetrahydrofolate + L-Homocysteine <=> Tetrahydrofolate + L-Methionine (R00946, EC 2.1.1.13). Catalysed by 5-methyltetrahydrofolate--homocysteine methyltransferase: KCG34_13675, metH (KCG34_13680).

Reaction sequence 16 (genes listed for only part of it):
(1) 5-Phospho-alpha-D-ribose 1-diphosphate => 1-(5-Phospho-D-ribosyl)-ATP. 1-(5-Phospho-D-ribosyl)-ATP + Diphosphate <=> ATP + 5-Phospho-alpha-D-ribose 1-diphosphate (R01071, EC 2.4.2.17). Catalysed by ATP phosphoribosyltransferase: KCG34_18585; ATP phosphoribosyltransferase regulatory subunit: KCG34_18590.
(2) 1-(5-Phospho-D-ribosyl)-ATP => Phosphoribosyl-AMP. 1-(5-Phospho-D-ribosyl)-ATP + H2O <=> Phosphoribosyl-AMP + Diphosphate (R04035, EC 3.6.1.31). Catalysed by phosphoribosyl-ATP pyrophosphohydrolase: KCG34_15690.
(3) Phosphoribosyl-AMP => 5-(5-Phospho-D-ribosylaminoformimino)-1-(5-phosphoribosyl)-imidazole-4-carboxamide. Phosphoribosyl-AMP + H2O <=> 5-(5-Phospho-D-ribosylaminoformimino)-1-(5-phosphoribosyl)-imidazole-4-carboxamide (R04037, EC 3.5.4.19). Catalysed by phosphoribosyl-AMP cyclohydrolase: hisI (KCG34_14755).
(4) 5-(5-Phospho-D-ribosylaminoformimino)-1-(5-phosphoribosyl)-imidazole-4-carboxamide <=> N-(5'-Phospho-D-1'-ribulosylformimino)-5-amino-1-(5''-phospho-D-ribosyl)-4-imidazolecarboxamide (R04640, EC 5.3.1.16). Catalysed by phosphoribosylformimino-5-aminoimidazole carboxamide ribotide isomerase: hisA (KCG34_15700).
(5) N-(5'-Phospho-D-1'-ribulosylformimino)-5-amino-1-(5''-phospho-D-ribosyl)-4-imidazolecarboxamide => D-erythro-1-(Imidazol-4-yl)glycerol 3-phosphate. N-(5'-Phospho-D-1'-ribulosylformimino)-5-amino-1-(5''-phospho-D-ribosyl)-4-imidazolecarboxamide + L-Glutamine <=> D-erythro-1-(Imidazol-4-yl)glycerol 3-phosphate + 1-(5'-Phosphoribosyl)-5-amino-4-imidazolecarboxamide + L-Glutamate (R04558, EC 4.3.2.10). Catalysed by imidazole glycerol-phosphate synthase subunit HisF: hisF (KCG34_15695); imidazole glycerol-phosphate synthase subunit HisH: hisH (KCG34_15705).
(6) D-erythro-1-(Imidazol-4-yl)glycerol 3-phosphate => 3-(Imidazol-4-yl)-2-oxopropyl phosphate. D-erythro-1-(Imidazol-4-yl)glycerol 3-phosphate <=> 3-(Imidazol-4-yl)-2-oxopropyl phosphate + H2O (R03457, EC 4.2.1.19). Catalysed by imidazoleglycerol-phosphate dehydratase: hisB (KCG34_15710).
(7) 3-(Imidazol-4-yl)-2-oxopropyl phosphate => L-Histidinol phosphate. L-Histidinol phosphate + 2-Oxoglutarate <=> 3-(Imidazol-4-yl)-2-oxopropyl phosphate + L-Glutamate (R03243, EC 2.6.1.9). Catalysed by histidinol-phosphate aminotransferase: KCG34_17815.
(8) L-Histidinol phosphate => L-Histidinol. Reaction R03013. No gene is listed for this step.
(9) L-Histidinol => L-Histidinal. L-Histidinol + NAD+ <=> L-Histidinal + NADH + H+ (R03012, EC 1.1.1.23). Catalysed by histidinol dehydrogenase: hisD (KCG34_04650).
(10) L-Histidinal => L-Histidine. L-Histidinal + H2O + NAD+ <=> L-Histidine + NADH + H+ (R01163, EC 1.1.1.23). Catalysed by histidinol dehydrogenase: hisD.

Reaction sequence 17 (genes listed for only part of it):
(1) Pyruvate => (R)-2-Methylmalate. Reaction R07399. No gene is listed for this step.
(2) (R)-2-Methylmalate => 2-Methylmaleate. (R)-2-Methylmalate <=> 2-Methylmaleate + H2O (R03896, EC 4.2.1.35). Catalysed by 3-isopropylmalate/(R)-2-methylmalate dehydratase large subunit: KCG34_06700, leuC (KCG34_18475); 3-isopropylmalate/(R)-2-methylmalate dehydratase small subunit: KCG34_06695, leuD (KCG34_16520).
(3) 2-Methylmaleate => D-erythro-3-Methylmalate. 2-Methylmaleate + H2O <=> D-erythro-3-Methylmalate (R03898, EC 4.2.1.35). Catalysed by 3-isopropylmalate/(R)-2-methylmalate dehydratase large subunit: KCG34_06700, leuC; 3-isopropylmalate/(R)-2-methylmalate dehydratase small subunit: KCG34_06695, leuD.
(4) D-erythro-3-Methylmalate => 2-Oxobutanoate. 2-Oxobutanoate + CO2 + NADH + H+ <=> D-erythro-3-Methylmalate + NAD+ (R00994, EC 1.1.1.85). Catalysed by 3-isopropylmalate dehydrogenase: leuB (KCG34_16510).

Reaction sequence 18 (genes listed for only part of it):
(1) D-Ribulose 5-phosphate + Formaldehyde <=> D-arabino-Hex-3-ulose 6-phosphate. Reaction R05338. No gene is listed for this step.
(2) D-arabino-Hex-3-ulose 6-phosphate <=> D-Fructose 6-phosphate. Reaction R05339. No gene is listed for this step.
(3) D-Fructose 6-phosphate <=> D-Fructose 1,6-bisphosphate. ATP + D-Fructose 6-phosphate <=> ADP + D-Fructose 1,6-bisphosphate (R00756, EC 2.7.1.11). Catalysed by 6-phosphofructokinase 2: KCG34_17720.
(4) D-Fructose 1,6-bisphosphate <=> D-Glyceraldehyde 3-phosphate. D-Fructose 1,6-bisphosphate <=> Glycerone phosphate + D-Glyceraldehyde 3-phosphate (R01068, EC 4.1.2.13). Catalysed by fructose-bisphosphate aldolase, class II: fba (KCG34_16090).

Further reactions:
* N-Acetyl-L-citrulline => L-Citrulline. N-Acetyl-L-citrulline + H2O <=> Acetate + L-Citrulline (R09107, EC 3.5.1.16). Catalysed by acetylornithine deacetylase: argE.
* L-Threonine => 2-Oxobutanoate. L-Threonine <=> 2-Oxobutanoate + Ammonia (R00996, EC 4.3.1.19). Catalysed by threonine dehydratase: KCG34_00110, KCG34_08880, KCG34_14245.
* L-Methionine => S-Adenosyl-L-methionine. Orthophosphate + Diphosphate + S-Adenosyl-L-methionine <=> ATP + L-Methionine + H2O (R00177, EC 2.5.1.6). Catalysed by S-adenosylmethionine synthetase: metK (KCG34_15150).
* Prephenate => Phenylpyruvate. Prephenate <=> Phenylpyruvate + H2O + CO2 (R01373, EC 4.2.1.51). Catalysed by prephenate dehydratase: KCG34_18480.
* Phenylpyruvate => L-Phenylalanine. L-Phenylalanine + 2-Oxoglutarate <=> Phenylpyruvate + L-Glutamate (R00694, EC 2.6.1.1, 2.6.1.9). Catalysed by aspartate aminotransferase: KCG34_09085; histidinol-phosphate aminotransferase: KCG34_17815.
* Prephenate => 3-(4-Hydroxyphenyl)pyruvate. Prephenate + NAD+ <=> 3-(4-Hydroxyphenyl)pyruvate + CO2 + NADH + H+ (R01728, EC 1.3.1.12). Catalysed by cyclohexadieny/prephenate dehydrogenase: KCG34_17810.
* 3-(4-Hydroxyphenyl)pyruvate => L-Tyrosine. L-Tyrosine + 2-Oxoglutarate <=> 3-(4-Hydroxyphenyl)pyruvate + L-Glutamate (R00734, EC 2.6.1.1, 2.6.1.9). Catalysed by aspartate aminotransferase: KCG34_09085; histidinol-phosphate aminotransferase: KCG34_17815.
* L-Arogenate => L-Tyrosine. L-Arogenate + NAD+ <=> L-Tyrosine + CO2 + NADH + H+ (R00732, EC 1.3.1.43). Catalysed by cyclohexadieny/prephenate dehydrogenase: KCG34_17810.
* L-Arogenate => L-Phenylalanine. L-Arogenate <=> L-Phenylalanine + H2O + CO2 (R00691, EC 4.2.1.51). Catalysed by prephenate dehydratase: KCG34_18480.
* D-Ribose 5-phosphate => 5-Phospho-alpha-D-ribose 1-diphosphate. ATP + D-Ribose 5-phosphate <=> AMP + 5-Phospho-alpha-D-ribose 1-diphosphate (R01049, EC 2.7.6.1). Catalysed by ribose-phosphate pyrophosphokinase: KCG34_02110, KCG34_19720.
* 3-Methyl-2-oxobutanoic acid => alpha-Isopropylmalate. alpha-Isopropylmalate + CoA <=> Acetyl-CoA + 3-Methyl-2-oxobutanoic acid + H2O (R01213, EC 2.3.3.13). Catalysed by 2-isopropylmalate synthase: KCG34_09075.
* alpha-Isopropylmalate => (2R,3S)-3-Isopropylmalate. (2R,3S)-3-Isopropylmalate <=> alpha-Isopropylmalate (R10170, EC 4.2.1.33). Catalysed by 3-isopropylmalate/(R)-2-methylmalate dehydratase large subunit: KCG34_06700, leuC; 3-isopropylmalate/(R)-2-methylmalate dehydratase small subunit: KCG34_06695, leuD.
* (2R,3S)-3-Isopropylmalate => 4-Methyl-2-oxopentanoate. (2R,3S)-3-Isopropylmalate + NAD+ <=> 4-Methyl-2-oxopentanoate + CO2 + NADH + H+ (R10052, EC 1.1.1.85). Catalysed by 3-isopropylmalate dehydrogenase: leuB.
* L-Aspartate <=> Oxaloacetate. L-Aspartate + 2-Oxoglutarate <=> Oxaloacetate + L-Glutamate (R00355, EC 2.6.1.1). Catalysed by aspartate aminotransferase: KCG34_09085.
* L-Glutamate => L-Glutamine. ATP + L-Glutamate + Ammonia <=> ADP + Orthophosphate + L-Glutamine (R00253, EC 6.3.1.2). Catalysed by glutamine synthetase: KCG34_01790, KCG34_02835, KCG34_02875, glnA (KCG34_24635), KCG34_24795, KCG34_25305.
* L-Glutamine => L-Glutamate. 2 L-Glutamate + NADP+ <=> L-Glutamine + 2-Oxoglutarate + NADPH + H+ (R00114, EC 1.4.1.13). Catalysed by glutamate synthase (NADPH) large chain: gltB (KCG34_02415); glutamate synthase (NADPH) small chain: KCG34_02420.
* L-Threonine <=> Glycine. L-Threonine <=> Glycine + Acetaldehyde (R00751, EC 4.1.2.48). Catalysed by threonine aldolase: KCG34_19300.
* Glycine <=> L-Serine. 5,10-Methylenetetrahydrofolate + Glycine + H2O <=> Tetrahydrofolate + L-Serine (R00945, EC 2.1.2.1). Catalysed by glycine hydroxymethyltransferase: KCG34_03595, KCG34_03990.
* L-Serine => Pyruvate. L-Serine <=> Pyruvate + Ammonia (R00220, EC 4.3.1.17, 4.3.1.19). Catalysed by L-serine dehydratase: KCG34_11510; threonine dehydratase: KCG34_00110, KCG34_08880, KCG34_14245.
* (S)-1-Pyrroline-5-carboxylate => L-Proline. L-Proline + NAD+ <=> (S)-1-Pyrroline-5-carboxylate + NADH + H+ (R01248, EC 1.5.1.2). Catalysed by pyrroline-5-carboxylate reductase: KCG34_19750.
* O-Phospho-L-serine => L-Cysteine. O-Phospho-L-serine + Hydrogen sulfide <=> L-Cysteine + Orthophosphate (R07274, EC 2.5.1.47). Catalysed by cysteine synthase: KCG34_03390, cysK.
* L-Phenylalanine => L-Tyrosine. Tetrahydrobiopterin + L-Phenylalanine + Oxygen <=> Dihydrobiopterin + L-Tyrosine + H2O (R01795, EC 1.14.16.1). Catalysed by phenylalanine-4-hydroxylase: KCG34_20415.
* L-Histidinol => L-Histidine. L-Histidinol + 2 NAD+ + H2O <=> L-Histidine + 2 NADH + 2 H+ (R01158, EC 1.1.1.23). Catalysed by histidinol dehydrogenase: hisD.
* L-Leucine <=> 4-Methyl-2-oxopentanoate. L-Leucine + 2-Oxoglutarate <=> 4-Methyl-2-oxopentanoate + L-Glutamate (R01090, EC 2.6.1.42). Catalysed by branched-chain amino acid aminotransferase: KCG34_00200, KCG34_24950.

Name of this pathway: Biosynthesis of amino acids - Phenylobacterium montanum
KEGG pathway caul01230
Class: Pathway map

Modules complete in this genome:
* Valine/isoleucine biosynthesis, pyruvate => valine / 2-oxobutanoate => isoleucine (M00019)
* Serine biosynthesis, glycerate-3P => serine (M00020)
* Cysteine biosynthesis, serine => cysteine (M00021)
* Shikimate pathway, phosphoenolpyruvate + erythrose-4P => chorismate (M00022)
* Tryptophan biosynthesis, chorismate => tryptophan (M00023)
* Ornithine biosynthesis, glutamate => ornithine (M00028)
* Cysteine biosynthesis, homocysteine + serine => cysteine (M00338)
* Citrate cycle, first carbon oxidation, oxaloacetate => 2-oxoglutarate (M00010)
* Glycolysis, core module involving three-carbon compounds (M00002)
* PRPP biosynthesis, ribose-5P => PRPP (M00005)
* Pentose phosphate pathway, non-oxidative phase, fructose-6P => ribose-5P (M00007)
* Proline biosynthesis, glutamate => proline (M00015)
* Lysine biosynthesis, succinyl-DAP pathway, aspartate => lysine (M00016)
* Threonine biosynthesis, aspartate => homoserine => threonine (M00018)
* Isoleucine biosynthesis, threonine => 2-oxobutanoate => isoleucine (M00570)
* Leucine biosynthesis, 2-oxoisovalerate => 2-oxoisocaproate (M00432)
* Arginine biosynthesis, ornithine => arginine (M00844)
